Bacteroides_ovatus (ChildrenGutMicrobialGEMs): Peptidoglycan biosynthesis
Organism: Bacteroides ovatus
6 reactions.

1. Undecaprenyl-diphosphate phosphohydrolase (rxn03901), EC 3.6.1.27
   H2O + Bactoprenyl diphosphate -> H+ + Phosphate + Undecaprenylphosphate  (cyrosol)

2. UDPMurAc(oyl-L-Ala-D-gamma-Glu-L-Lys-D-Ala-D-Ala):undecaprenyl- (rxn03904), EC 2.7.8.13
   UDP-N-acetylmuramoyl-L-alanyl-D-glutamyl-6-carboxy-L-lysyl-D-alanyl- D-alanine + Undecaprenylphosphate <-> UMP + Undecaprenyl-diphospho-N-acetylmuramoyl-L-alanyl-D-glutamyl-meso-2-6-diaminopimeloyl-D-alanyl-D-alanine  (cyrosol)

3. UDPMurAc(oyl-L-Ala-D-gamma-Glu-L-Lys-D-Ala-D-Ala):undecaprenyl- (rxn03903), EC 2.7.8.13
   Undecaprenylphosphate + UDPMurAc(oyl-L-Ala-D-gamma-Glu-L-Lys-D-Ala-D-Ala) <-> UMP + MurAc(oyl-L-Ala-D-gamma-Glu-L-Lys-D-Ala-D-Ala)-diphospho- undecaprenol  (cyrosol)

4. UDP-N-acetylglucosamine-N-acetylmuramyl-(pentapeptide)pyrophosphoryl-undecaprenol N-acetylglucosamine transferase (rxn03933), EC 2.4.1.227
   UDP-N-acetylglucosamine + MurAc(oyl-L-Ala-D-gamma-Glu-L-Lys-D-Ala-D-Ala)-diphospho- undecaprenol <-> UDP + Undecaprenyl-diphospho-N-acetylmuramoyl-(N-acetylglucosamine)-L-alanyl-gamma-D-glutamyl-L-lysyl-D-alanyl-D-alanine  (cyrosol)

5. Undecaprenyl-diphospho-N-acetylmuramoyl-(N-acetylglucosamine)- (rxn03407), EC 6.3.1.2
   ATP + NH3 + Undecaprenyl-diphospho-N-acetylmuramoyl-(N-acetylglucosamine)-L-alanyl-gamma-D-glutamyl-L-lysyl-D-alanyl-D-alanine -> H+ + ADP + Phosphate + Undecaprenyl-diphospho-N-acetylmuramoyl-(N-acetylglucosamine)-L-alanyl-D-isoglutaminyl-L-lysyl-D-alanyl-D-alanine  (cyrosol)

6. UDP-N-acetylglucosamine-N-acetylmuramyl-(pentapeptide)pyrophosphoryl-undecaprenol N-acetylglucosamine transferase (rxn03408), EC 2.4.1.227
   UDP-N-acetylglucosamine + Undecaprenyl-diphospho-N-acetylmuramoyl-L-alanyl-D-glutamyl-meso-2-6-diaminopimeloyl-D-alanyl-D-alanine <-> UDP + Undecaprenyl-diphospho-N-acetylmuramoyl--N-acetylglucosamine-L-ala-D-glu-meso-2-6-diaminopimeloyl-D-ala-D-ala  (cyrosol)